Cardiolipin Biosynthesis CL(22:5(7Z,10Z,13Z,16Z,19Z)/16:1(9Z)/16:0/16:1(9Z)) (SMP0236938)

Organism: Homo sapiens
Category: Metabolite Pathway / Metabolic

Summary
Cardiolipin (CL) is an important component of the inner mitochondrial membrane where it constitutes about 20% of the total lipid composition. It is essential for the optimal function of numerous enzymes that are involved in mitochondrial energy metabolism (Wikipedia). Cardiolipin biosynthesis occurs mainly in the mitochondria, but there also exists an alternative synthesis route for CDP-diacylglycerol that takes place in the endoplasmic reticulum. This second route may supplement this pathway. All membrane-localized enzymes are coloured dark green in the image. First, dihydroxyacetone phosphate (or glycerone phosphate) from glycolysis is used by the cytosolic enzyme glycerol-3-phosphate dehydrogenase [NAD(+)] to synthesize sn-glycerol 3-phosphate. Second, the mitochondrial outer membrane enzyme glycerol-3-phosphate acyltransferase esterifies an acyl-group to the sn-1 position of sn-glycerol 3-phosphate to form 1-acyl-sn-glycerol 3-phosphate (lysophosphatidic acid or LPA). Third, the enzyme 1-acyl-sn-glycerol-3-phosphate acyltransferase converts LPA into phosphatidic acid (PA or 1,2-diacyl-sn-glycerol 3-phosphate) by esterifying an acyl-group to the sn-2 position of the glycerol backbone. PA is then transferred to the inner mitochondrial membrane to continue cardiolipin synthesis. Fourth, magnesium-dependent phosphatidate cytidylyltransferase catalyzes the conversion of PA into CDP-diacylglycerol. Fifth, CDP-diacylglycerol--glycerol-3-phosphate 3-phosphatidyltransferase synthesizes phosphatidylglycerophosphate (PGP). Sixth, phosphatidylglycerophosphatase and protein-tyrosine phosphatase dephosphorylates PGP to form phosphatidylglycerol (PG). Last, cardiolipin synthase catalyzes the synthesis of cardiolipin by transferring a phosphatidyl group from a second CDP-diacylglycerol to PG. It requires a divalent metal cation cofactor.

Proteins
Glycerol-3-phosphate dehydrogenase [NAD(+)], cytoplasmic (GPD1, P21695); 1-Acyl-sn-glycerol-3-phosphate acyltransferase epsilon (AGPAT5, Q9NUQ2); Phosphatidate cytidylyltransferase 2 (CDS2, O95674); CDP-diacylglycerol--glycerol-3-phosphate 3-phosphatidyltransferase, mitochondrial (PGS1, Q32NB8); Phosphatidylglycerophosphatase and protein-tyrosine phosphatase 1 (PTPMT1, Q8WUK0); Cardiolipin synthase (CRLS1, Q9UJA2); Glycerol-3-phosphate acyltransferase

Genes in the diagram
GPAM

Metabolites
CDP-DG(16:0/16:1(9Z)); CDP-DG(22:5(7Z,10Z,13Z,16Z,19Z)/16:1(9Z)); Clupanodonoyl-CoA; Coenzyme A; Cytidine monophosphate; Cytidine triphosphate; Dihydroxyacetone phosphate; Glycerol 3-phosphate; Hydrogen Ion; LysoPA(22:5(7Z,10Z,13Z,16Z,19Z)/0:0); NAD; NADH; PA(22:5(7Z,10Z,13Z,16Z,19Z)/16:1(9Z)); Palmitoleyl-CoA; PG(16:0/16:0); PGP(22:5(7Z,10Z,13Z,16Z,19Z)/16:1(9Z)); Phosphate; Pyrophosphate; Water

Reactions among these elements
1. Dihydroxyacetone phosphate + NADH => Glycerol 3-phosphate + NAD; enzyme: Glycerol-3-phosphate dehydrogenase [NAD(+)], cytoplasmic (GPD1)
2. Clupanodonoyl-CoA + Glycerol 3-phosphate => Coenzyme A + LysoPA(22:5(7Z,10Z,13Z,16Z,19Z)/0:0); enzyme: Glycerol-3-phosphate acyltransferase (GPAM)
3. LysoPA(22:5(7Z,10Z,13Z,16Z,19Z)/0:0) + Palmitoleyl-CoA => PA(22:5(7Z,10Z,13Z,16Z,19Z)/16:1(9Z)) + Coenzyme A; enzyme: 1-Acyl-sn-glycerol-3-phosphate acyltransferase epsilon (AGPAT5)
4. Cytidine triphosphate + PA(22:5(7Z,10Z,13Z,16Z,19Z)/16:1(9Z)) => Pyrophosphate + CDP-DG(22:5(7Z,10Z,13Z,16Z,19Z)/16:1(9Z)); enzyme: Phosphatidate cytidylyltransferase 2 (CDS2)
5. CDP-DG(22:5(7Z,10Z,13Z,16Z,19Z)/16:1(9Z)) + Glycerol 3-phosphate => PGP(22:5(7Z,10Z,13Z,16Z,19Z)/16:1(9Z)) + Cytidine monophosphate; enzyme: CDP-diacylglycerol--glycerol-3-phosphate 3-phosphatidyltransferase, mitochondrial (PGS1)

References
PMID 16678169, PMID 21173190, PMID 22409430, PMID 16460752, PMID 24549054, PMID 7772607, PMID 14702039, PMID 17974005